# Fatty acid metabolism - Streptomyces cynarae
KEGG pathway scyn01212
Organism: Streptomyces cynarae (Prokaryotes > Bacteria > Actinomycetota > Streptomyces)
Derived from the reference map by orthology, which does not show that the pathway is active here.
Class: Pathway map

## beta-Oxidation (module M00087, complete in this genome)
(1) Palmitoyl-CoA => trans-Hexadec-2-enoyl-CoA. Palmitoyl-CoA + FAD <=> trans-Hexadec-2-enoyl-CoA + FADH2 (R01279, EC 1.3.3.6, 1.3.8.7, 1.3.8.8). Catalysed by acyl-CoA oxidase: N8I84_17755; acyl-CoA dehydrogenase: N8I84_09310, N8I84_30155; long-chain-acyl-CoA dehydrogenase: N8I84_15300.
(2) trans-Hexadec-2-enoyl-CoA <=> (S)-3-Hydroxyhexadecanoyl-CoA. (S)-3-Hydroxyhexadecanoyl-CoA <=> trans-Hexadec-2-enoyl-CoA + H2O (R04738, EC 4.2.1.17). Catalysed by enoyl-CoA hydratase: N8I84_03730, N8I84_27575; 3-hydroxyacyl-CoA dehydrogenase / enoyl-CoA hydratase / 3-hydroxybutyryl-CoA epimerase: N8I84_34125.
(3) (S)-3-Hydroxyhexadecanoyl-CoA <=> 3-Oxopalmitoyl-CoA. (S)-3-Hydroxyhexadecanoyl-CoA + NAD+ <=> 3-Oxopalmitoyl-CoA + NADH + H+ (R04737, EC 1.1.1.35). Catalysed by 3-hydroxyacyl-CoA dehydrogenase / enoyl-CoA hydratase / 3-hydroxybutyryl-CoA epimerase: N8I84_34125.
(4) 3-Oxopalmitoyl-CoA <=> Tetradecanoyl-CoA + Acetyl-CoA. Tetradecanoyl-CoA + Acetyl-CoA <=> CoA + 3-Oxopalmitoyl-CoA (R03991, EC 2.3.1.16). Catalysed by acetyl-CoA acyltransferase: N8I84_11290, N8I84_12965, N8I84_07240, N8I84_30270.
(5) Tetradecanoyl-CoA => trans-Tetradec-2-enoyl-CoA. Tetradecanoyl-CoA + FAD <=> trans-Tetradec-2-enoyl-CoA + FADH2 (R03990, EC 1.3.3.6, 1.3.8.7, 1.3.8.8). Catalysed by acyl-CoA oxidase: N8I84_17755; acyl-CoA dehydrogenase: N8I84_09310, N8I84_30155; long-chain-acyl-CoA dehydrogenase: N8I84_15300.
(6) trans-Tetradec-2-enoyl-CoA <=> (S)-3-Hydroxytetradecanoyl-CoA. (S)-3-Hydroxytetradecanoyl-CoA <=> trans-Tetradec-2-enoyl-CoA + H2O (R04740, EC 4.2.1.17). Catalysed by enoyl-CoA hydratase: N8I84_03730, N8I84_27575; 3-hydroxyacyl-CoA dehydrogenase / enoyl-CoA hydratase / 3-hydroxybutyryl-CoA epimerase: N8I84_34125.
(7) (S)-3-Hydroxytetradecanoyl-CoA <=> 3-Oxotetradecanoyl-CoA. (S)-3-Hydroxytetradecanoyl-CoA + NAD+ <=> 3-Oxotetradecanoyl-CoA + NADH (R04739, EC 1.1.1.35). Catalysed by 3-hydroxyacyl-CoA dehydrogenase / enoyl-CoA hydratase / 3-hydroxybutyryl-CoA epimerase: N8I84_34125.
(8) 3-Oxotetradecanoyl-CoA <=> Lauroyl-CoA + Acetyl-CoA. Lauroyl-CoA + Acetyl-CoA <=> CoA + 3-Oxotetradecanoyl-CoA (R03858, EC 2.3.1.16). Catalysed by acetyl-CoA acyltransferase: N8I84_11290, N8I84_12965, N8I84_07240, N8I84_30270.
(9) Lauroyl-CoA => 2-trans-Dodecenoyl-CoA. Lauroyl-CoA + FAD <=> 2-trans-Dodecenoyl-CoA + FADH2 (R03857, EC 1.3.3.6, 1.3.8.7, 1.3.8.8). Catalysed by acyl-CoA oxidase: N8I84_17755; acyl-CoA dehydrogenase: N8I84_09310, N8I84_30155; long-chain-acyl-CoA dehydrogenase: N8I84_15300.
(10) 2-trans-Dodecenoyl-CoA <=> (S)-3-Hydroxydodecanoyl-CoA. (S)-3-Hydroxydodecanoyl-CoA <=> 2-trans-Dodecenoyl-CoA + H2O (R04170, EC 4.2.1.17). Catalysed by enoyl-CoA hydratase: N8I84_03730, N8I84_27575; 3-hydroxyacyl-CoA dehydrogenase / enoyl-CoA hydratase / 3-hydroxybutyryl-CoA epimerase: N8I84_34125.
(11) (S)-3-Hydroxydodecanoyl-CoA <=> 3-Oxododecanoyl-CoA. (S)-3-Hydroxydodecanoyl-CoA + NAD+ <=> 3-Oxododecanoyl-CoA + NADH + H+ (R04741, EC 1.1.1.35). Catalysed by 3-hydroxyacyl-CoA dehydrogenase / enoyl-CoA hydratase / 3-hydroxybutyryl-CoA epimerase: N8I84_34125.
(12) 3-Oxododecanoyl-CoA <=> Decanoyl-CoA + Acetyl-CoA. Decanoyl-CoA + Acetyl-CoA <=> CoA + 3-Oxododecanoyl-CoA (R04742, EC 2.3.1.16). Catalysed by acetyl-CoA acyltransferase: N8I84_11290, N8I84_12965, N8I84_07240, N8I84_30270.
(13) Decanoyl-CoA => trans-Dec-2-enoyl-CoA. Decanoyl-CoA + FAD <=> trans-Dec-2-enoyl-CoA + FADH2 (R04754, EC 1.3.3.6, 1.3.8.7, 1.3.8.8). Catalysed by acyl-CoA oxidase: N8I84_17755; acyl-CoA dehydrogenase: N8I84_09310, N8I84_30155; long-chain-acyl-CoA dehydrogenase: N8I84_15300.
(14) trans-Dec-2-enoyl-CoA <=> (S)-Hydroxydecanoyl-CoA. (S)-Hydroxydecanoyl-CoA <=> trans-Dec-2-enoyl-CoA + H2O (R04744, EC 4.2.1.17). Catalysed by enoyl-CoA hydratase: N8I84_03730, N8I84_27575; 3-hydroxyacyl-CoA dehydrogenase / enoyl-CoA hydratase / 3-hydroxybutyryl-CoA epimerase: N8I84_34125.
(15) (S)-Hydroxydecanoyl-CoA <=> 3-Oxodecanoyl-CoA. Reaction R04743. No gene is listed for this step.
(16) 3-Oxodecanoyl-CoA <=> Octanoyl-CoA + Acetyl-CoA. Octanoyl-CoA + Acetyl-CoA <=> CoA + 3-Oxodecanoyl-CoA (R03778, EC 2.3.1.16). Catalysed by acetyl-CoA acyltransferase: N8I84_11290, N8I84_12965, N8I84_07240, N8I84_30270.
(17) Octanoyl-CoA => trans-Oct-2-enoyl-CoA. Octanoyl-CoA + FAD <=> trans-Oct-2-enoyl-CoA + FADH2 (R03777, EC 1.3.3.6, 1.3.8.7, 1.3.8.8). Catalysed by acyl-CoA oxidase: N8I84_17755; acyl-CoA dehydrogenase: N8I84_09310, N8I84_30155; long-chain-acyl-CoA dehydrogenase: N8I84_15300.
(18) trans-Oct-2-enoyl-CoA <=> (S)-3-Hydroxyoctanoyl-CoA. (S)-3-Hydroxyoctanoyl-CoA <=> trans-Oct-2-enoyl-CoA + H2O (R04746, EC 4.2.1.17). Catalysed by enoyl-CoA hydratase: N8I84_03730, N8I84_27575; 3-hydroxyacyl-CoA dehydrogenase / enoyl-CoA hydratase / 3-hydroxybutyryl-CoA epimerase: N8I84_34125.
(19) (S)-3-Hydroxyoctanoyl-CoA <=> 3-Oxooctanoyl-CoA. (S)-3-Hydroxyoctanoyl-CoA + NAD+ <=> 3-Oxooctanoyl-CoA + NADH + H+ (R04745, EC 1.1.1.35). Catalysed by 3-hydroxyacyl-CoA dehydrogenase / enoyl-CoA hydratase / 3-hydroxybutyryl-CoA epimerase: N8I84_34125.
(20) 3-Oxooctanoyl-CoA <=> Hexanoyl-CoA + Acetyl-CoA. Hexanoyl-CoA + Acetyl-CoA <=> CoA + 3-Oxooctanoyl-CoA (R04747, EC 2.3.1.16). Catalysed by acetyl-CoA acyltransferase: N8I84_11290, N8I84_12965, N8I84_07240, N8I84_30270.
(21) Hexanoyl-CoA => trans-Hex-2-enoyl-CoA. Hexanoyl-CoA + FAD <=> trans-Hex-2-enoyl-CoA + FADH2 (R04751, EC 1.3.3.6, 1.3.8.7, 1.3.8.8). Catalysed by acyl-CoA oxidase: N8I84_17755; acyl-CoA dehydrogenase: N8I84_09310, N8I84_30155; long-chain-acyl-CoA dehydrogenase: N8I84_15300.
(22) trans-Hex-2-enoyl-CoA <=> (S)-Hydroxyhexanoyl-CoA. (S)-Hydroxyhexanoyl-CoA <=> trans-Hex-2-enoyl-CoA + H2O (R04749, EC 4.2.1.17). Catalysed by enoyl-CoA hydratase: N8I84_03730, N8I84_27575; 3-hydroxyacyl-CoA dehydrogenase / enoyl-CoA hydratase / 3-hydroxybutyryl-CoA epimerase: N8I84_34125.
(23) (S)-Hydroxyhexanoyl-CoA <=> 3-Oxohexanoyl-CoA. (S)-Hydroxyhexanoyl-CoA + NAD+ <=> 3-Oxohexanoyl-CoA + NADH + H+ (R04748, EC 1.1.1.35). Catalysed by 3-hydroxyacyl-CoA dehydrogenase / enoyl-CoA hydratase / 3-hydroxybutyryl-CoA epimerase: N8I84_34125.
(24) 3-Oxohexanoyl-CoA <=> Butanoyl-CoA + Acetyl-CoA. Acetyl-CoA + Butanoyl-CoA <=> CoA + 3-Oxohexanoyl-CoA (R01177, EC 2.3.1.16, 2.3.1.9). Catalysed by acetyl-CoA C-acetyltransferase: N8I84_11290, N8I84_12965, N8I84_16945, N8I84_23275, N8I84_27295, N8I84_34120, N8I84_37120; acetyl-CoA acyltransferase: N8I84_11290, N8I84_12965, N8I84_07240, N8I84_30270.
(25) Butanoyl-CoA <=> Crotonoyl-CoA. Butanoyl-CoA + FAD <=> FADH2 + Crotonoyl-CoA (R01175, EC 1.3.3.6, 1.3.8.7). Catalysed by acyl-CoA oxidase: N8I84_17755; acyl-CoA dehydrogenase: N8I84_09310, N8I84_30155.
(26) Crotonoyl-CoA <=> (S)-3-Hydroxybutanoyl-CoA. (S)-3-Hydroxybutanoyl-CoA <=> Crotonoyl-CoA + H2O (R03026, EC 4.2.1.17). Catalysed by enoyl-CoA hydratase: N8I84_03730, N8I84_27575; 3-hydroxyacyl-CoA dehydrogenase / enoyl-CoA hydratase / 3-hydroxybutyryl-CoA epimerase: N8I84_34125.
(27) (S)-3-Hydroxybutanoyl-CoA <=> Acetoacetyl-CoA. (S)-3-Hydroxybutanoyl-CoA + NAD+ <=> Acetoacetyl-CoA + NADH + H+ (R01975, EC 1.1.1.35). Catalysed by 3-hydroxyacyl-CoA dehydrogenase / enoyl-CoA hydratase / 3-hydroxybutyryl-CoA epimerase: N8I84_34125.
(28) Acetoacetyl-CoA <=> Acetyl-CoA. 2 Acetyl-CoA <=> CoA + Acetoacetyl-CoA (R00238, EC 2.3.1.16, 2.3.1.9). Catalysed by acetyl-CoA C-acetyltransferase: N8I84_11290, N8I84_12965, N8I84_16945, N8I84_23275, N8I84_27295, N8I84_34120, N8I84_37120; acetyl-CoA acyltransferase: N8I84_11290, N8I84_12965, N8I84_07240, N8I84_30270.

## Fatty acid biosynthesis, initiation (module M00082, partly present)
(1) Acetyl-CoA => Malonyl-CoA. ATP + Acetyl-CoA + HCO3- <=> ADP + Orthophosphate + Malonyl-CoA (R00742, EC 6.4.1.2). Catalysed by acetyl-CoA/propionyl-CoA/long-chain acyl-CoA carboxylase, biotin carboxylase, biotin carboxyl carrier protein: N8I84_24980.
(2) Malonyl-CoA => Malonyl-[acyl-carrier protein]. Malonyl-CoA + Acyl-carrier protein <=> CoA + Malonyl-[acyl-carrier protein] (R01626, EC 2.3.1.39). Catalysed by [acyl-carrier-protein] S-malonyltransferase: N8I84_13245.
(3) From the substrate of step 1: Acetyl-CoA => Acetyl-[acyl-carrier protein]. Reaction R01624. No gene is listed for this step.
(4) Acetyl-[acyl-carrier protein] + Malonyl-[acyl-carrier protein] => Acetoacetyl-[acp]. Acetyl-[acyl-carrier protein] + Malonyl-[acyl-carrier protein] <=> Acetoacetyl-[acp] + CO2 + Acyl-carrier protein (R04355, EC 2.3.1.179). Catalysed by 3-oxoacyl-[acyl-carrier-protein] synthase II: fabF (N8I84_13260), N8I84_26760, N8I84_31330.
* Alternative to steps 3-4: Acetyl-CoA + Malonyl-[acyl-carrier protein] => Acetoacetyl-[acp]. Acetyl-CoA + Malonyl-[acyl-carrier protein] <=> Acetoacetyl-[acp] + CoA + CO2 (R10707, EC 2.3.1.180). Catalysed by 3-oxoacyl-[acyl-carrier-protein] synthase III: N8I84_13250, N8I84_32715.

## Further reactions
* Acetoacetyl-[acp] => (3R)-3-Hydroxybutanoyl-[acyl-carrier protein]. (3R)-3-Hydroxybutanoyl-[acyl-carrier protein] + NADP+ <=> Acetoacetyl-[acp] + NADPH + H+ (R04533, EC 1.1.1.100). Catalysed by 3-oxoacyl-[acyl-carrier protein] reductase: N8I84_03345, N8I84_07055, fabG (N8I84_07350), fabG (N8I84_10085), N8I84_10195, N8I84_21430, N8I84_23270, N8I84_29240, N8I84_39475.
* Butyryl-[acp] + Malonyl-[acyl-carrier protein] => 3-Oxohexanoyl-[acp]. Butyryl-[acp] + Malonyl-[acyl-carrier protein] <=> 3-Oxohexanoyl-[acp] + CO2 + Acyl-carrier protein (R04952, EC 2.3.1.179). Catalysed by 3-oxoacyl-[acyl-carrier-protein] synthase II: fabF, N8I84_26760, N8I84_31330.
* 3-Oxohexanoyl-[acp] => (3R)-3-Hydroxyhexanoyl-[acyl-carrier protein]. (3R)-3-Hydroxyhexanoyl-[acyl-carrier protein] + NADP+ <=> 3-Oxohexanoyl-[acp] + NADPH + H+ (R04953, EC 1.1.1.100). Catalysed by 3-oxoacyl-[acyl-carrier protein] reductase: N8I84_03345, N8I84_07055, fabG, N8I84_10195, N8I84_21430, N8I84_23270, N8I84_29240, N8I84_39475.
* Hexanoyl-[acp] + Malonyl-[acyl-carrier protein] => 3-Oxooctanoyl-[acp]. Hexanoyl-[acp] + Malonyl-[acyl-carrier protein] <=> 3-Oxooctanoyl-[acp] + CO2 + Acyl-carrier protein (R04957, EC 2.3.1.179). Catalysed by 3-oxoacyl-[acyl-carrier-protein] synthase II: fabF, N8I84_26760, N8I84_31330.
* 3-Oxooctanoyl-[acp] => (3R)-3-Hydroxyoctanoyl-[acyl-carrier protein]. (3R)-3-Hydroxyoctanoyl-[acyl-carrier protein] + NADP+ <=> 3-Oxooctanoyl-[acp] + NADPH + H+ (R04536, EC 1.1.1.100). Catalysed by 3-oxoacyl-[acyl-carrier protein] reductase: N8I84_03345, N8I84_07055, fabG, N8I84_10195, N8I84_21430, N8I84_23270, N8I84_29240, N8I84_39475.
* Octanoyl-[acp] + Malonyl-[acyl-carrier protein] => 3-Oxodecanoyl-[acp]. Octanoyl-[acp] + Malonyl-[acyl-carrier protein] <=> 3-Oxodecanoyl-[acp] + CO2 + Acyl-carrier protein (R04960, EC 2.3.1.179). Catalysed by 3-oxoacyl-[acyl-carrier-protein] synthase II: fabF, N8I84_26760, N8I84_31330.
* 3-Oxodecanoyl-[acp] => (3R)-3-Hydroxydecanoyl-[acyl-carrier protein]. (3R)-3-Hydroxydecanoyl-[acyl-carrier protein] + NADP+ <=> 3-Oxodecanoyl-[acp] + NADPH (R04534, EC 1.1.1.100). Catalysed by 3-oxoacyl-[acyl-carrier protein] reductase: N8I84_03345, N8I84_07055, fabG, N8I84_10195, N8I84_21430, N8I84_23270, N8I84_29240, N8I84_39475.
* Decanoyl-[acp] + Malonyl-[acyl-carrier protein] => 3-Oxododecanoyl-[acp]. Decanoyl-[acp] + Malonyl-[acyl-carrier protein] <=> 3-Oxododecanoyl-[acp] + CO2 + Acyl-carrier protein (R04963, EC 2.3.1.179). Catalysed by 3-oxoacyl-[acyl-carrier-protein] synthase II: fabF, N8I84_26760, N8I84_31330.
* 3-Oxododecanoyl-[acp] => (3R)-3-Hydroxydodecanoyl-[acyl-carrier protein]. (3R)-3-Hydroxydodecanoyl-[acyl-carrier protein] + NADP+ <=> 3-Oxododecanoyl-[acp] + NADPH + H+ (R04964, EC 1.1.1.100). Catalysed by 3-oxoacyl-[acyl-carrier protein] reductase: N8I84_03345, N8I84_07055, fabG, N8I84_10195, N8I84_21430, N8I84_23270, N8I84_29240, N8I84_39475.
* Dodecanoyl-[acyl-carrier protein] + Malonyl-[acyl-carrier protein] => 3-Oxotetradecanoyl-[acp]. Dodecanoyl-[acyl-carrier protein] + Malonyl-[acyl-carrier protein] <=> 3-Oxotetradecanoyl-[acp] + CO2 + Acyl-carrier protein (R04726, EC 2.3.1.179). Catalysed by 3-oxoacyl-[acyl-carrier-protein] synthase II: fabF, N8I84_26760, N8I84_31330.
* 3-Oxotetradecanoyl-[acp] => (3R)-3-Hydroxytetradecanoyl-[acyl-carrier protein]. (3R)-3-Hydroxytetradecanoyl-[acyl-carrier protein] + NADP+ <=> 3-Oxotetradecanoyl-[acp] + NADPH + H+ (R04566, EC 1.1.1.100). Catalysed by 3-oxoacyl-[acyl-carrier protein] reductase: N8I84_03345, N8I84_07055, fabG, N8I84_10195, N8I84_21430, N8I84_23270, N8I84_29240, N8I84_39475.
* Tetradecanoyl-[acp] + Malonyl-[acyl-carrier protein] => 3-Oxohexadecanoyl-[acp]. Tetradecanoyl-[acp] + Malonyl-[acyl-carrier protein] <=> 3-Oxohexadecanoyl-[acp] + CO2 + Acyl-carrier protein (R04968, EC 2.3.1.179). Catalysed by 3-oxoacyl-[acyl-carrier-protein] synthase II: fabF, N8I84_26760, N8I84_31330.
* 3-Oxohexadecanoyl-[acp] => (3R)-3-Hydroxypalmitoyl-[acyl-carrier protein]. (3R)-3-Hydroxypalmitoyl-[acyl-carrier protein] + NADP+ <=> 3-Oxohexadecanoyl-[acp] + NADPH + H+ (R04543, EC 1.1.1.100). Catalysed by 3-oxoacyl-[acyl-carrier protein] reductase: N8I84_03345, N8I84_07055, fabG, N8I84_10195, N8I84_21430, N8I84_23270, N8I84_29240, N8I84_39475.
* (6Z,9Z,12Z,15Z,18Z,21Z)-Tetracosahexaenoyl-CoA => (2E,6Z,9Z,12Z,15Z,18Z,21Z)-Tetracosaheptaenoyl-CoA. (6Z,9Z,12Z,15Z,18Z,21Z)-Tetracosahexaenoyl-CoA + Oxygen <=> (2E,6Z,9Z,12Z,15Z,18Z,21Z)-Tetracosaheptaenoyl-CoA + Hydrogen peroxide (R07934, EC 1.3.3.6). Catalysed by acyl-CoA oxidase: N8I84_17755.
* (6Z,9Z,12Z,15Z,18Z)-Tetracosapentaenoyl-CoA => (2E,6Z,9Z,12Z,15Z,18Z)-Tetracosahexaenoyl-CoA. (6Z,9Z,12Z,15Z,18Z)-Tetracosapentaenoyl-CoA + Oxygen <=> (2E,6Z,9Z,12Z,15Z,18Z)-Tetracosahexaenoyl-CoA + Hydrogen peroxide (R07950, EC 1.3.3.6). Catalysed by acyl-CoA oxidase: N8I84_17755.
* Hexadecanoic acid => Palmitoyl-CoA. ATP + Hexadecanoic acid + CoA <=> AMP + Palmitoyl-CoA + Diphosphate (R01280, EC 6.2.1.3). Catalysed by long-chain-fatty-acid---CoA ligase: N8I84_09320, N8I84_11870, N8I84_14000, N8I84_23280, N8I84_32635, N8I84_37040.
* Hexadecanoyl-[acp] => 3-Oxostearoyl-[acp]. Hexadecanoyl-[acp] + Malonyl-[acyl-carrier protein] <=> 3-Oxostearoyl-[acp] + Acyl-carrier protein + CO2 (R07762, EC 2.3.1.179). Catalysed by 3-oxoacyl-[acyl-carrier-protein] synthase II: fabF, N8I84_26760, N8I84_31330.
* 3-Oxostearoyl-[acp] => (3R)-3-Hydroxyoctadecanoyl-[acyl-carrier protein]. 3-Oxostearoyl-[acp] + NADPH + H+ <=> (3R)-3-Hydroxyoctadecanoyl-[acyl-carrier protein] + NADP+ (R07763, EC 1.1.1.100). Catalysed by 3-oxoacyl-[acyl-carrier protein] reductase: N8I84_03345, N8I84_07055, fabG, N8I84_10195, N8I84_21430, N8I84_23270, N8I84_29240, N8I84_39475.
* Links Octadecanoyl-[acyl-carrier protein] and Oleoyl-[acyl-carrier protein]. Octadecanoyl-[acyl-carrier protein] + 2 Reduced ferredoxin + Oxygen + 2 H+ <=> Oleoyl-[acyl-carrier protein] + 2 Oxidized ferredoxin + 2 H2O (R03370, EC 1.14.19.2). Catalysed by acyl-[acyl-carrier protein] desaturase: N8I84_34075.
* Links Stearoyl-CoA and Oleoyl-CoA. Stearoyl-CoA + 2 Ferrocytochrome b5 + Oxygen + 2 H+ <=> Oleoyl-CoA + 2 Ferricytochrome b5 + 2 H2O (R02222, EC 1.14.19.1). Catalysed by stearoyl-CoA desaturase (Delta-9 desaturase): N8I84_17245.
* Links Stearoyl-CoA and Oleoyl-CoA. Stearoyl-CoA + NADPH + H+ + Oxygen <=> Oleoyl-CoA + NADP+ + 2 H2O (R12048, EC 1.14.19.-). Catalysed by NADPH-dependent stearoyl-CoA 9-desaturase: N8I84_31905; stearoyl-CoA 9-desaturase NADPH oxidoreductase: N8I84_31910.

## Modules complete in this genome
* beta-Oxidation, acyl-CoA synthesis (M00086)
* beta-Oxidation (M00087)
